AGORA2 Escherichia coli O26 H11 str CVM9942: Transport, periplasmatic (part 3 of 6)
Organism: Escherichia coli O26 H11 str CVM9942
1135 reactions.

371. Copper transport via ABC system, periplasmatic (Cuabcpp)
   ATP [cytosol] + Cu2+ [periplasm] + H2O [cytosol] -> ADP [cytosol] + Cu2+ [cytosol] + H+ [cytosol] + phosphate [cytosol]

372. Copper export via ATPase, periplasmatic (Cut1pp)
   ATP [cytosol] + Cu2+ [cytosol] + H2O [cytosol] -> ADP [cytosol] + Cu2+ [periplasm] + H+ [cytosol] + phosphate [cytosol]

373. cerivastatin-M1-glucuronide diffusion extracellular to periplasm (CVM1GLUCtex)
   cerivastatin-M1-glucuronide [extracellular space] <-> cerivastatin-M1-glucuronide [periplasm]

374. Glucuronate transport in via proton symport cerivastatin-M1-glucuronide, periplasmatic (CVM1GLUCt2pp)
   cerivastatin-M1-glucuronide [periplasm] + H+ [periplasm] -> cerivastatin-M1-glucuronide [cytosol] + H+ [cytosol]

375. cerivastatin-M23-glucuronide diffusion extracellular to periplasm (CVM23GLUCtex)
   cerivastatin-M23-glucuronide [extracellular space] <-> cerivastatin-M23-glucuronide [periplasm]

376. Glucuronate transport in via proton symport cerivastatin-M23-glucuronide, periplasmatic (CVM23GLUCt2pp)
   cerivastatin-M23-glucuronide [periplasm] + H+ [periplasm] -> cerivastatin-M23-glucuronide [cytosol] + H+ [cytosol]

377. Cyanate diffusion extracellular to periplasm (CYNTtex)
   Cyanate [extracellular space] <-> Cyanate [periplasm]

378. Cyanate transport via proton symport, periplasmatic (CYNTt2pp)
   Cyanate [periplasm] + H+ [periplasm] -> Cyanate [cytosol] + H+ [cytosol]

379. Cytidine diffusion extracellular to periplasm (CYTDtex)
   Cytidine [extracellular space] <-> Cytidine [periplasm]

380. cytidine transport in via proton symport, periplasmatic (CYTDt2pp)
   Cytidine [periplasm] + H+ [periplasm] -> Cytidine [cytosol] + H+ [cytosol]

381. Cytidine Transport in via Sodium Symport, periplasmatic (CYTDt4pp)
   Cytidine [periplasm] + Sodium [periplasm] -> Cytidine [cytosol] + Sodium [cytosol]

382. Clonazepam diffusion extracellular to periplasm (CZPtex)
   Clonazepam [extracellular space] <-> Clonazepam [periplasm]

383. Deaminated Amiodarone Glucuronide (M14) diffusion extracellular to periplasm (DAA_GLCtex)
   Deaminated Amiodarone Glucuronide (M14) [extracellular space] <-> Deaminated Amiodarone Glucuronide (M14) [periplasm]

384. Glucuronate transport in via proton symport Deaminated Amiodarone Glucuronide (M14), periplasmatic (DAA_GLCt2pp)
   Deaminated Amiodarone Glucuronide (M14) [periplasm] + H+ [periplasm] -> Deaminated Amiodarone Glucuronide (M14) [cytosol] + H+ [cytosol]

385. beta-glucuronidase reaction product export Deaminated Amiodarone (M5), periplasmatic (DAAtepp)
   Deaminated Amiodarone (M5) [cytosol] -> Deaminated Amiodarone (M5) [periplasm]

386. Deaminated Amiodarone (M5) diffusion extracellular to periplasm (DAAtex)
   Deaminated Amiodarone (M5) [extracellular space] <-> Deaminated Amiodarone (M5) [periplasm]

387. 2-deoxyadenosine diffusion extracellular to periplasm (DAD_2tex)
   2-deoxyadenosine [extracellular space] <-> 2-deoxyadenosine [periplasm]

388. deoxyadenosine transport in via proton symport reversible, periplasmatic (DADNt2rpp)
   2-deoxyadenosine [periplasm] + H+ [periplasm] <-> 2-deoxyadenosine [cytosol] + H+ [cytosol]

389. Diclofenac Acyl Glucuronide diffusion extracellular to periplasm (DCF_GLCtex)
   Diclofenac Acyl Glucuronide [extracellular space] <-> Diclofenac Acyl Glucuronide [periplasm]

390. Glucuronate transport in via proton symport Diclofenac Acyl Glucuronide, periplasmatic (DCF_GLCt2pp)
   Diclofenac Acyl Glucuronide [periplasm] + H+ [periplasm] -> Diclofenac Acyl Glucuronide [cytosol] + H+ [cytosol]

391. beta-glucuronidase reaction product export Diclofenac, periplasmatic (DCFtepp)
   Diclofenac [cytosol] -> Diclofenac [periplasm]

392. Diclofenac diffusion extracellular to periplasm (DCFtex)
   Diclofenac [extracellular space] <-> Diclofenac [periplasm]

393. Deoxycytidine diffusion extracellular to periplasm (DCYTtex)
   Deoxycytidine [extracellular space] <-> Deoxycytidine [periplasm]

394. deoxycytidine transport in via proton symport reversible, periplasmatic (DCYTt2rpp)
   Deoxycytidine [periplasm] + H+ [periplasm] <-> Deoxycytidine [cytosol] + H+ [cytosol]

395. Di-N-Desethylamiodarone Glucuronide Conjugate (DDEA_Glc)  diffusion extracellular to periplasm (DDEA_GLCtex)
   Di-N-Desethylamiodarone Glucuronide Conjugate (DDEA_Glc) [extracellular space] <-> Di-N-Desethylamiodarone Glucuronide Conjugate (DDEA_Glc) [periplasm]

396. Glucuronate transport in via proton symport Di-N-Desethylamiodarone Glucuronide Conjugate (DDEA_Glc), periplasmatic (DDEA_GLCt2pp)
   Di-N-Desethylamiodarone Glucuronide Conjugate (DDEA_Glc) [periplasm] + H+ [periplasm] -> Di-N-Desethylamiodarone Glucuronide Conjugate (DDEA_Glc) [cytosol] + H+ [cytosol]

397. beta-glucuronidase reaction product export Di-N-Desethylamiodarone (DDEA), periplasmatic (DDEAtepp)
   Di-N-Desethylamiodarone (DDEA) [cytosol] -> Di-N-Desethylamiodarone (DDEA) [periplasm]

398. Di-N-Desethylamiodarone (DDEA)  diffusion extracellular to periplasm (DDEAtex)
   Di-N-Desethylamiodarone (DDEA) [extracellular space] <-> Di-N-Desethylamiodarone (DDEA) [periplasm]

399. Desmethylastemozole Glucuronide diffusion extracellular to periplasm (DES_ASTZL_GLCtex)
   Desmethylastemozole Glucuronide [extracellular space] <-> Desmethylastemozole Glucuronide [periplasm]

400. Glucuronate transport in via proton symport Desmethylastemozole Glucuronide, periplasmatic (DES_ASTZL_GLCt2pp)
   Desmethylastemozole Glucuronide [periplasm] + H+ [periplasm] -> Desmethylastemozole Glucuronide [cytosol] + H+ [cytosol]

401. beta-glucuronidase reaction product export Desmethylastemizole, periplasmatic (DES_ASTZLtepp)
   Desmethylastemizole [cytosol] -> Desmethylastemizole [periplasm]

402. Desmethylastemizole diffusion extracellular to periplasm (DES_ASTZLtex)
   Desmethylastemizole [extracellular space] <-> Desmethylastemizole [periplasm]

403. Gemcitabine diffusion extracellular to periplasm (DFDCYTDtex)
   Gemcitabine [extracellular space] <-> Gemcitabine [periplasm]

404. Cytidine Deaminase (Gemcitabine), periplasmatic (DFDCYTDDepp)
   Gemcitabine + H2O + H+ -> 2,2-Difluorodeoxyuridine + Ammonium  (periplasm)

405. 2,2-Difluorodeoxyuridine diffusion extracellular to periplasm (DFDURItex)
   2,2-Difluorodeoxyuridine [extracellular space] <-> 2,2-Difluorodeoxyuridine [periplasm]

406. Deoxyguanosine diffusion extracellular to periplasm (DGSNtex)
   Deoxyguanosine [extracellular space] <-> Deoxyguanosine [periplasm]

407. deoxyguanosine transport in via proton symport, periplasmatic (DGSNt2pp)
   Deoxyguanosine [periplasm] + H+ [periplasm] -> Deoxyguanosine [cytosol] + H+ [cytosol]

408. 5,6-Dihydro-5-fluorouracil diffusion extracellular to periplasm (DH5FURAtex)
   5,6-Dihydro-5-fluorouracil [extracellular space] <-> 5,6-Dihydro-5-fluorouracil [periplasm]

409. 5,6-Dihydro 5-Fluoro Uracil Transport via Faciliated Diffusion, periplasmatic (DH5FURAtpp)
   5,6-Dihydro-5-fluorouracil [periplasm] <-> 5,6-Dihydro-5-fluorouracil [cytosol]

410. 2,3-dihydroxicinnamic acid diffusion extracellular to periplasm (DHCINNMtex)
   2,3-dihydroxicinnamic acid [extracellular space] <-> 2,3-dihydroxicinnamic acid [periplasm]

411. 2,3-dihydroxicinnamic acid transport in via proton symport reversible, periplasmatic (DHCINNMt2rpp)
   2,3-dihydroxicinnamic acid [periplasm] + H+ [periplasm] <-> 2,3-dihydroxicinnamic acid [cytosol] + H+ [cytosol]

412. 3-(2,3-Dihydroxyphenyl)propanoate diffusion extracellular to periplasm (DHPPPNtex)
   3-(2,3-Dihydroxyphenyl)propanoate [extracellular space] <-> 3-(2,3-Dihydroxyphenyl)propanoate [periplasm]

413. 3-(2,3-Dihydroxyphenyl)propanoate transport in via proton symport reversible, periplasmatic (DHPPPNt2rpp)
   3-(2,3-Dihydroxyphenyl)propanoate [periplasm] + H+ [periplasm] <-> 3-(2,3-Dihydroxyphenyl)propanoate [cytosol] + H+ [cytosol]

414. Digoxin 16-Glucuronide diffusion extracellular to periplasm (DIGOXIN_GLCtex)
   Digoxin 16-Glucuronide [extracellular space] <-> Digoxin 16-Glucuronide [periplasm]

415. Glucuronate transport in via proton symport Digoxin 16-Glucuronide, periplasmatic (DIGOXIN_GLCt2pp)
   Digoxin 16-Glucuronide [periplasm] + H+ [periplasm] -> Digoxin 16-Glucuronide [cytosol] + H+ [cytosol]

416. beta-glucuronidase reaction product export Digoxin, periplasmatic (DIGOXINtepp)
   Digoxin [cytosol] -> Digoxin [periplasm]

417. Digoxin diffusion extracellular to periplasm (DIGOXINtex)
   Digoxin [extracellular space] <-> Digoxin [periplasm]

418. Deoxyinosine diffusion extracellular to periplasm (DINtex)
   Deoxyinosine [extracellular space] <-> Deoxyinosine [periplasm]

419. deoxyinosine transport in via proton symport, periplasmatic (DINSt2pp)
   Deoxyinosine [periplasm] + H+ [periplasm] -> Deoxyinosine [cytosol] + H+ [cytosol]

420. Deleobuvir Glucuronide diffusion extracellular to periplasm (DLB_GLCtex)
   Deleobuvir Glucuronide [extracellular space] <-> Deleobuvir Glucuronide [periplasm]

421. Glucuronate transport in via proton symport Deleobuvir Glucuronide, periplasmatic (DLB_GLCt2pp)
   Deleobuvir Glucuronide [periplasm] + H+ [periplasm] -> Deleobuvir Glucuronide [cytosol] + H+ [cytosol]

422. beta-glucuronidase reaction product export Deleobuvir, periplasmatic (DLBtepp)
   Deleobuvir [cytosol] -> Deleobuvir [periplasm]

423. Deleobuvir diffusion extracellular to periplasm (DLBtex)
   Deleobuvir [extracellular space] <-> Deleobuvir [periplasm]

424. Dimethylamine diffusion extracellular to periplasm (DMAtex)
   Dimethylamine [extracellular space] <-> Dimethylamine [periplasm]

425. Dimethylamine transport via proton symport, reversible, periplasmatic (DMAt2rpp)
   Dimethylamine [periplasm] + H+ [periplasm] <-> Dimethylamine [cytosol] + H+ [cytosol]

426. Dimethyl sulfoxide diffusion extracellular to periplasm (DMSOtex)
   Dimethyl sulfoxide [extracellular space] <-> Dimethyl sulfoxide [periplasm]

427. Dimethyl sulfide diffusion extracellular to periplasm (DMStex)
   Dimethyl sulfide [extracellular space] <-> Dimethyl sulfide [periplasm]

428. beta-glucuronidase reaction product export 5-O-Desmethyl Donepezil, periplasmatic (DNPZ_5DEStepp)
   5-O-Desmethyl Donepezil [cytosol] -> 5-O-Desmethyl Donepezil [periplasm]

429. 5-O-Desmethyl Donepezil diffusion extracellular to periplasm (DNPZ_5DEStex)
   5-O-Desmethyl Donepezil [extracellular space] <-> 5-O-Desmethyl Donepezil [periplasm]

430. beta-glucuronidase reaction product export 6-O-Desmethyldonepezil, periplasmatic (DNPZ_6DEStepp)
   6-O-Desmethyldonepezil [cytosol] -> 6-O-Desmethyldonepezil [periplasm]

431. 6-O-Desmethyldonepezil diffusion extracellular to periplasm (DNPZ_6DEStex)
   6-O-Desmethyldonepezil [extracellular space] <-> 6-O-Desmethyldonepezil [periplasm]

432. Donepezil Metabolite M11 diffusion extracellular to periplasm (DNPZ_M11tex)
   Donepezil Metabolite M11 [extracellular space] <-> Donepezil Metabolite M11 [periplasm]

433. Glucuronate transport in via proton symport Donepezil Metabolite M11, periplasmatic (DNPZ_M11t2pp)
   Donepezil Metabolite M11 [periplasm] + H+ [periplasm] -> Donepezil Metabolite M11 [cytosol] + H+ [cytosol]

434. Donepezil Metabolite M12 diffusion extracellular to periplasm (DNPZ_M12tex)
   Donepezil Metabolite M12 [extracellular space] <-> Donepezil Metabolite M12 [periplasm]

435. Glucuronate transport in via proton symport Donepezil Metabolite M12, periplasmatic (DNPZ_M12t2pp)
   Donepezil Metabolite M12 [periplasm] + H+ [periplasm] -> Donepezil Metabolite M12 [cytosol] + H+ [cytosol]

436. Donepezil Metabolite M13 diffusion extracellular to periplasm (DNPZ_M13tex)
   Donepezil Metabolite M13 [extracellular space] <-> Donepezil Metabolite M13 [periplasm]

437. Glucuronate transport in via proton symport Donepezil Metabolite M13, periplasmatic (DNPZ_M13t2pp)
   Donepezil Metabolite M13 [periplasm] + H+ [periplasm] -> Donepezil Metabolite M13 [cytosol] + H+ [cytosol]

438. Donepezil Metabolite M14 diffusion extracellular to periplasm (DNPZ_M14tex)
   Donepezil Metabolite M14 [extracellular space] <-> Donepezil Metabolite M14 [periplasm]

439. Glucuronate transport in via proton symport Donepezil Metabolite M14, periplasmatic (DNPZ_M14t2pp)
   Donepezil Metabolite M14 [periplasm] + H+ [periplasm] -> Donepezil Metabolite M14 [cytosol] + H+ [cytosol]

440. beta-glucuronidase reaction product export Donepezil Metabolite M9, periplasmatic (DNPZ_M9tepp)
   Donepezil Metabolite M9 [cytosol] -> Donepezil Metabolite M9 [periplasm]

441. Donepezil Metabolite M9 diffusion extracellular to periplasm (DNPZ_M9tex)
   Donepezil Metabolite M9 [extracellular space] <-> Donepezil Metabolite M9 [periplasm]

442. Etravarine Dihydroxylated Glucuronide diffusion extracellular to periplasm (DOH_ETR_GLCtex)
   Etravarine Dihydroxylated Glucuronide [extracellular space] <-> Etravarine Dihydroxylated Glucuronide [periplasm]

443. Glucuronate transport in via proton symport Etravarine Dihydroxylated Glucuronide, periplasmatic (DOH_ETR_GLCt2pp)
   Etravarine Dihydroxylated Glucuronide [periplasm] + H+ [periplasm] -> Etravarine Dihydroxylated Glucuronide [cytosol] + H+ [cytosol]

444. beta-glucuronidase reaction product export Etravarine Dihydroxylated (M4  M5  M6), periplasmatic (DOH_ETRtepp)
   Etravarine Dihydroxylated (M4, M5, M6) [cytosol] -> Etravarine Dihydroxylated (M4, M5, M6) [periplasm]

445. Etravarine Dihydroxylated (M4, M5, M6) diffusion extracellular to periplasm (DOH_ETRtex)
   Etravarine Dihydroxylated (M4, M5, M6) [extracellular space] <-> Etravarine Dihydroxylated (M4, M5, M6) [periplasm]

446. Dihydroxyvoriconazole Glucuronide diffusion extracellular to periplasm (DOH_VCZ_GLCtex)
   Dihydroxyvoriconazole Glucuronide [extracellular space] <-> Dihydroxyvoriconazole Glucuronide [periplasm]

447. Glucuronate transport in via proton symport Dihydroxyvoriconazole Glucuronide, periplasmatic (DOH_VCZ_GLCt2pp)
   Dihydroxyvoriconazole Glucuronide [periplasm] + H+ [periplasm] -> Dihydroxyvoriconazole Glucuronide [cytosol] + H+ [cytosol]

448. beta-glucuronidase reaction product export Dihydroxyvoriconazole, periplasmatic (DOH_VCZtepp)
   Dihydroxyvoriconazole [cytosol] -> Dihydroxyvoriconazole [periplasm]

449. Dihydroxyvoriconazole diffusion extracellular to periplasm (DOH_VCZtex)
   Dihydroxyvoriconazole [extracellular space] <-> Dihydroxyvoriconazole [periplasm]

450. 2-deoxy-D-ribose diffusion extracellular to periplasm (DRIBtex)
   2-deoxy-D-ribose [extracellular space] <-> 2-deoxy-D-ribose [periplasm]

451. Deoxyribose transport via ABC system, periplasmatic (DRIBabcpp)
   ATP [cytosol] + 2-deoxy-D-ribose [periplasm] + H2O [cytosol] -> ADP [cytosol] + 2-deoxy-D-ribose [cytosol] + H+ [cytosol] + phosphate [cytosol]

452. Deoxyuridine diffusion extracellular to periplasm (DURItex)
   Deoxyuridine [extracellular space] <-> Deoxyuridine [periplasm]

453. deoxyuridine transport in via proton symport, periplasmatic (DURIt2pp)
   Deoxyuridine [periplasm] + H+ [periplasm] -> Deoxyuridine [cytosol] + H+ [cytosol]

454. Dextrorphan O-Glucuronide diffusion extracellular to periplasm (DXO_GLCtex)
   Dextrorphan O-Glucuronide [extracellular space] <-> Dextrorphan O-Glucuronide [periplasm]

455. Glucuronate transport in via proton symport Dextrorphan O-Glucuronide, periplasmatic (DXO_GLCt2pp)
   Dextrorphan O-Glucuronide [periplasm] + H+ [periplasm] -> Dextrorphan O-Glucuronide [cytosol] + H+ [cytosol]

456. beta-glucuronidase reaction product export Dextrorphan, periplasmatic (DXOtepp)
   Dextrorphan [cytosol] -> Dextrorphan [periplasm]

457. Dextrorphan diffusion extracellular to periplasm (DXOtex)
   Dextrorphan [extracellular space] <-> Dextrorphan [periplasm]

458. Efavirenz Glucuronide diffusion extracellular to periplasm (EFV_GLCtex)
   Efavirenz Glucuronide [extracellular space] <-> Efavirenz Glucuronide [periplasm]

459. Glucuronate transport in via proton symport Efavirenz Glucuronide, periplasmatic (EFV_GLCt2pp)
   Efavirenz Glucuronide [periplasm] + H+ [periplasm] -> Efavirenz Glucuronide [cytosol] + H+ [cytosol]

460. beta-glucuronidase reaction product export Efavirenz, periplasmatic (EFVtepp)
   Efavirenz [cytosol] -> Efavirenz [periplasm]

461. Efavirenz diffusion extracellular to periplasm (EFVtex)
   Efavirenz [extracellular space] <-> Efavirenz [periplasm]

462. Eltrombopag Glucuronide (M2) diffusion extracellular to periplasm (ELTR_GLCtex)
   Eltrombopag Glucuronide (M2) [extracellular space] <-> Eltrombopag Glucuronide (M2) [periplasm]

463. Glucuronate transport in via proton symport Eltrombopag Glucuronide (M2), periplasmatic (ELTR_GLCt2pp)
   Eltrombopag Glucuronide (M2) [periplasm] + H+ [periplasm] -> Eltrombopag Glucuronide (M2) [cytosol] + H+ [cytosol]

464. Eltrombopag M3 (Glucuronide Conjugate) diffusion extracellular to periplasm (ELTR_M3tex)
   Eltrombopag M3 (Glucuronide Conjugate) [extracellular space] <-> Eltrombopag M3 (Glucuronide Conjugate) [periplasm]

465. Glucuronate transport in via proton symport Eltrombopag M3 (Glucuronide Conjugate), periplasmatic (ELTR_M3t2pp)
   Eltrombopag M3 (Glucuronide Conjugate) [periplasm] + H+ [periplasm] -> Eltrombopag M3 (Glucuronide Conjugate) [cytosol] + H+ [cytosol]

466. Eltrombopag M4 (Glucuronide Conjugate) diffusion extracellular to periplasm (ELTR_M4tex)
   Eltrombopag M4 (Glucuronide Conjugate) [extracellular space] <-> Eltrombopag M4 (Glucuronide Conjugate) [periplasm]

467. Glucuronate transport in via proton symport Eltrombopag M4 (Glucuronide Conjugate), periplasmatic (ELTR_M4t2pp)
   Eltrombopag M4 (Glucuronide Conjugate) [periplasm] + H+ [periplasm] -> Eltrombopag M4 (Glucuronide Conjugate) [cytosol] + H+ [cytosol]

468. beta-glucuronidase reaction product export Eltrombopag, periplasmatic (ELTRtepp)
   Eltrombopag [cytosol] -> Eltrombopag [periplasm]

469. Eltrombopag diffusion extracellular to periplasm (ELTRtex)
   Eltrombopag [extracellular space] <-> Eltrombopag [periplasm]

470. 17beta-estradiol 3-glucosiduronic acid diffusion extracellular to periplasm (ESTRADIOLGLCtex)
   17beta-estradiol 3-glucosiduronic acid [extracellular space] <-> 17beta-estradiol 3-glucosiduronic acid [periplasm]

471. Glucuronate transport in via proton symport estradiol-17-glucuronide, periplasmatic (ESTRADIOLGLCt2ipp)
   17beta-estradiol 3-glucosiduronic acid [periplasm] + H+ [periplasm] -> 17beta-estradiol 3-glucosiduronic acid [cytosol] + H+ [cytosol]

472. beta-glucuronidase reaction product export estradiol, periplasmatic (ESTRADIOLtepp)
   Estradiol c [cytosol] -> Estradiol c [periplasm]

473. estradiol diffusion extracellular to periplasm (ESTRADIOLtex)
   Estradiol c [extracellular space] <-> Estradiol c [periplasm]

474. 16-Glucuronide-estriol diffusion extracellular to periplasm (ESTRIOLGLCtex)
   16-Glucuronide-estriol [extracellular space] <-> 16-Glucuronide-estriol [periplasm]

475. Glucuronate transport in via proton symport estriol-16-glucuronide, periplasmatic (ESTRIOLGLCt2pp)
   16-Glucuronide-estriol [periplasm] + H+ [periplasm] -> 16-Glucuronide-estriol [cytosol] + H+ [cytosol]

476. beta-glucuronidase reaction product export estriol, periplasmatic (ESTRIOLtepp)
   Estriol c [cytosol] -> Estriol c [periplasm]

477. estriol diffusion extracellular to periplasm (ESTRIOLtex)
   Estriol c [extracellular space] <-> Estriol c [periplasm]

478. estrone 3-glucosiduronic acid diffusion extracellular to periplasm (ESTRONEGLCtex)
   estrone 3-glucosiduronic acid [extracellular space] <-> estrone 3-glucosiduronic acid [periplasm]

479. Glucuronate transport in via proton symport Estrone-3-glucuronide, periplasmatic (ESTRONEGLCt2pp)
   estrone 3-glucosiduronic acid [periplasm] + H+ [periplasm] -> estrone 3-glucosiduronic acid [cytosol] + H+ [cytosol]

480. estrone diffusion extracellular to periplasm (ESTRONEtex)
   Estrone cytosol [extracellular space] <-> Estrone cytosol [periplasm]

481. beta-glucuronidase reaction product export estrone, periplasmatic (ESTRONEtpp)
   Estrone cytosol [cytosol] -> Estrone cytosol [periplasm]

482. etha[c] diffusion extracellular to periplasm (ETHAtex)
   Ethanolamine [extracellular space] <-> Ethanolamine [periplasm]

483. Ethanolamine transport in via proton symport, periplasmatic (ETHAt2pp)
   Ethanolamine [periplasm] + H+ [periplasm] -> Ethanolamine [cytosol] + H+ [cytosol]

484. ethanesulfonate diffusion extracellular to periplasm (ETHSO3tex)
   ethanesulfonate [extracellular space] <-> ethanesulfonate [periplasm]

485. ethanesulfonate transport via ABC system, periplasmatic (ETHSO3abcpp)
   ATP [cytosol] + ethanesulfonate [periplasm] + H2O [cytosol] -> ADP [cytosol] + ethanesulfonate [cytosol] + H+ [cytosol] + phosphate [cytosol]

486. ethanol diffusion extracellular to periplasm (ETOHtex)
   Ethanol [extracellular space] <-> Ethanol [periplasm]

487. ethanol reversible transport via proton symport, periplasmatic (ETOHt2rpp)
   Ethanol [periplasm] + H+ [periplasm] <-> Ethanol [cytosol] + H+ [cytosol]

488. Ezetimibe Glucuronide diffusion extracellular to periplasm (EZTMB_GLCtex)
   Ezetimibe Glucuronide [extracellular space] <-> Ezetimibe Glucuronide [periplasm]

489. Glucuronate transport in via proton symport Ezetimibe Glucuronide, periplasmatic (EZTMB_GLCt2pp)
   Ezetimibe Glucuronide [periplasm] + H+ [periplasm] -> Ezetimibe Glucuronide [cytosol] + H+ [cytosol]

490. beta-glucuronidase reaction product export Ezetimibe, periplasmatic (EZTMBtepp)
   Ezetimibe [cytosol] -> Ezetimibe [periplasm]

491. Ezetimibe diffusion extracellular to periplasm (EZTMBtex)
   Ezetimibe [extracellular space] <-> Ezetimibe [periplasm]

492. formaldehyde diffusion extracellular to periplasm (FALDtex)
   formaldehyde [extracellular space] <-> formaldehyde [periplasm]

493. Free Diffusion, periplasmatic (r1421pp)
   formaldehyde [periplasm] <-> formaldehyde [cytosol]

494. 5-Fluorocytosine diffusion extracellular to periplasm (FCSNtex)
   5-Fluorocytosine [extracellular space] <-> 5-Fluorocytosine [periplasm]

495. 5-fluorocytosine transport via Faciliated Diffusion, periplasmatic (FCSNtpp)
   5-Fluorocytosine [periplasm] <-> 5-Fluorocytosine [cytosol]

496. Fe2+ diffusion extracellular to periplasm (FE2tex)
   Fe2+ [extracellular space] <-> Fe2+ [periplasm]

497. iron (II) transport via ABC system, periplasmatic (FE2abcpp)
   ATP [cytosol] + Fe2+ [periplasm] + H2O [cytosol] -> ADP [cytosol] + Fe2+ [cytosol] + H+ [cytosol] + phosphate [cytosol]

498. Fe3+ diffusion extracellular to periplasm (FE3tex)
   Fe3+ [extracellular space] <-> Fe3+ [periplasm]

499. iron (III) transport via ABC system, periplasmatic (FE3abcpp), EC 3.6.3.30
   ATP [cytosol] + Fe3+ [periplasm] + H2O [cytosol] -> ADP [cytosol] + Fe3+ [cytosol] + H+ [cytosol] + phosphate [cytosol]

500. iron III transport, periplasmatic (FE3t4pp)
   Fe3+ [periplasm] -> Fe3+ [cytosol]

501. Ferrichrome diffusion extracellular to periplasm (FECRMtex)
   Ferrichrome [extracellular space] <-> Ferrichrome [periplasm]

502. Ferrichrome transport via ABC module, periplasmatic (FECRMabcpp), EC 3.6.3.34
   ATP [cytosol] + Ferrichrome [periplasm] + H2O [cytosol] -> ADP [cytosol] + Ferrichrome [cytosol] + H+ [cytosol] + phosphate [cytosol]

503. Folate secretion, periplasmatic (FOLtepp)
   Folate [cytosol] -> Folate [periplasm]

504. Folate diffusion extracellular to periplasm (FOLtex)
   Folate [extracellular space] <-> Folate [periplasm]

505. Formate diffusion extracellular to periplasm (FORtex)
   Formate [extracellular space] <-> Formate [periplasm]

506. formate transport in via proton symport, periplasmatic (FORt2rpp)
   Formate [periplasm] + H+ [periplasm] <-> Formate [cytosol] + H+ [cytosol]

507. D-Fructuronate diffusion extracellular to periplasm (FRUURtex)
   D-Fructuronate [extracellular space] <-> D-Fructuronate [periplasm]

508. D-fructuronate transport via proton symport, reversible, periplasmatic (FRUURt2rpp)
   D-Fructuronate [periplasm] + H+ [periplasm] <-> D-Fructuronate [cytosol] + H+ [cytosol]

509. D-Fructose diffusion extracellular to periplasm (FRUtex)
   D-Fructose [extracellular space] <-> D-Fructose [periplasm]

510. D-fructose transport via PEP:Pyr PTS, periplasmatic (FRUptspp)
   D-Fructose [periplasm] + Phosphoenolpyruvate [cytosol] -> D-Fructose 1-phosphate [cytosol] + Pyruvate [cytosol]

511. L-Fucose 1-phosphate diffusion extracellular to periplasm (FUC1P_Ltex)
   L-Fucose 1-phosphate [extracellular space] <-> L-Fucose 1-phosphate [periplasm]

512. Fucose 1-phosphate transport via phosphate antiport, periplasmatic (F1PPtpp)
   L-Fucose 1-phosphate [periplasm] + 2 phosphate [cytosol] <-> L-Fucose 1-phosphate [cytosol] + 2 phosphate [periplasm]

513. Fumarate diffusion extracellular to periplasm (FUMtex)
   Fumarate [extracellular space] <-> Fumarate [periplasm]

514. Fumarate transport via proton symport (2 H), periplasmatic (FUMt2_2pp)
   Fumarate [periplasm] + 2 H+ [periplasm] -> Fumarate [cytosol] + 2 H+ [cytosol]

515. Fumarate transport via diffusion, periplasmatic (FUMtpp)
   Fumarate [cytosol] <-> Fumarate [periplasm]

516. fumarate irreversible transport via symport, periplasmatic (FUMt2pp)
   Fumarate [periplasm] + H+ [periplasm] -> Fumarate [cytosol] + H+ [cytosol]

517. fluvstatin-glucuronide diffusion extracellular to periplasm (FVSGLUCtex)
   fluvstatin-glucuronide [extracellular space] <-> fluvstatin-glucuronide [periplasm]

518. Glucuronate transport in via proton symport fluvstatin-glucuronide, periplasmatic (FVSGLUCt2pp)
   fluvstatin-glucuronide [periplasm] + H+ [periplasm] -> fluvstatin-glucuronide [cytosol] + H+ [cytosol]

519. des-isopropyl-dihydro-fluvastatin-tetranor-glucuronide diffusion extracellular to periplasm (FVSTETGLUtex)
   des-isopropyl-dihydro-fluvastatin-tetranor-glucuronide [extracellular space] <-> des-isopropyl-dihydro-fluvastatin-tetranor-glucuronide [periplasm]

520. Glucuronate transport in via proton symport des-isopropyl-dihydro-fluvastatin-tetranor-glucuronide, periplasmatic (FVSTETGLUt2pp)
   des-isopropyl-dihydro-fluvastatin-tetranor-glucuronide [periplasm] + H+ [periplasm] -> des-isopropyl-dihydro-fluvastatin-tetranor-glucuronide [cytosol] + H+ [cytosol]

521. beta-glucuronidase reaction product export des-isopropyl-dihydro-fluvastatin-tetranor, periplasmatic (FVSTETtepp)
   des-isopropyl-dihydro-fluvastatin-tetranor [cytosol] -> des-isopropyl-dihydro-fluvastatin-tetranor [periplasm]

522. des-isopropyl-dihydro-fluvastatin-tetranor diffusion extracellular to periplasm (FVSTETtex)
   des-isopropyl-dihydro-fluvastatin-tetranor [extracellular space] <-> des-isopropyl-dihydro-fluvastatin-tetranor [periplasm]

523. beta-glucuronidase reaction product export fluvastatin, periplasmatic (FVStepp)
   fluvastatin [cytosol] -> fluvastatin [periplasm]

524. fluvastatin diffusion extracellular to periplasm (FVStex)
   fluvastatin [extracellular space] <-> fluvastatin [periplasm]

525. D-Glucose 6-phosphate diffusion extracellular to periplasm (G6Ptex)
   D-Glucose 6-phosphate [extracellular space] <-> D-Glucose 6-phosphate [periplasm]

526. Glucose-6-phosphate transport via phosphate antiport, periplasmatic (G6Pt6_2pp)
   D-Glucose 6-phosphate [periplasm] + 2 phosphate [cytosol] -> D-Glucose 6-phosphate [cytosol] + 2 phosphate [periplasm]

527. D-Galactonate diffusion extracellular to periplasm (GALCTN_Dtex)
   D-Galactonate [extracellular space] <-> D-Galactonate [periplasm]

528. D-galactonate transport via proton symport, reversible, periplasmatic (GALCTNt2rpp)
   D-Galactonate [periplasm] + H+ [periplasm] <-> D-Galactonate [cytosol] + H+ [cytosol]

529. D-Galactarate diffusion extracellular to periplasm (GALCT_Dtex)
   D-Galactarate [extracellular space] <-> D-Galactarate [periplasm]

530. galactarate transport in via proton symport, periplasmatic (GALACtpp)
   D-Galactarate [periplasm] + H+ [periplasm] <-> D-Galactarate [cytosol] + H+ [cytosol]

531. galactitol diffusion extracellular to periplasm (GALTtex)
   galactitol [extracellular space] <-> galactitol [periplasm]

532. Galactitol transport via PEP:Pyr PTS, periplasmatic (GALTptspp)
   galactitol [periplasm] + Phosphoenolpyruvate [cytosol] -> Galactitol 1-phosphate [cytosol] + Pyruvate [cytosol]

533. galacturonate transport in via proton symport, periplasmatic (GALURt2rpp)
   D-Galacturonate [cytosol] + H+ [cytosol] <-> D-Galacturonate [periplasm] + H+ [periplasm]

534. D-Galacturonate diffusion extracellular to periplasm (GALURtex)
   D-Galacturonate [extracellular space] <-> D-Galacturonate [periplasm]

535. D-Galactose diffusion extracellular to periplasm (GALtex)
   D-Galactose [extracellular space] <-> D-Galactose [periplasm]

536. D-galactose transport via ABC system, periplasmatic (GALabcpp), EC 3.6.3.17
   ATP [cytosol] + D-Galactose [periplasm] + H2O [cytosol] -> ADP [cytosol] + D-Galactose [cytosol] + H+ [cytosol] + phosphate [cytosol]

537. Galactose Transport (Uniport), periplasmatic (GALt1rpp)
   D-Galactose [periplasm] <-> D-Galactose [cytosol]

538. D-Galactose Transport via Proton Symport, periplasmatic (GALt2_2ipp)
   D-Galactose [periplasm] + 2 H+ [periplasm] -> D-Galactose [cytosol] + 2 H+ [cytosol]

539. D-Glucosamine diffusion extracellular to periplasm (GAMtex)
   D-Glucosamine [extracellular space] <-> D-Glucosamine [periplasm]

540. D-glucosamine transport via PEP:Pyr PTS, periplasmatic (GAMptspp)
   D-Glucosamine [periplasm] + Phosphoenolpyruvate [cytosol] -> D-Glucosamine 6-phosphate [cytosol] + Pyruvate [cytosol]

541. gamma-butyrobetaine transport, periplasmatic (GBBTNtpp)
   gamma-butyrobetaine [cytosol] -> gamma-butyrobetaine [periplasm]

542. glucuronide-conjugate of 3-methoxy-acetaminophen diffusion extracellular to periplasm (GLC3MEACPtex)
   glucuronide-conjugate of 3-methoxy-acetaminophen [extracellular space] <-> glucuronide-conjugate of 3-methoxy-acetaminophen [periplasm]

543. Glucuronate transport in via proton symport glucuronide-conjugate of 3-methoxy-acetaminophen, periplasmatic (GLC3MEACPt2pp)
   glucuronide-conjugate of 3-methoxy-acetaminophen [periplasm] + H+ [periplasm] -> glucuronide-conjugate of 3-methoxy-acetaminophen [cytosol] + H+ [cytosol]

544. D-gluconate diffusion extracellular to periplasm (GLCNtex)
   D-gluconate [extracellular space] <-> D-gluconate [periplasm]

545. D-gluconate transport via proton symport, reversible, periplasmatic (GLCNt2rpp)
   D-gluconate [periplasm] + H+ [periplasm] <-> D-gluconate [cytosol] + H+ [cytosol]

546. D-glucarate(2-) diffusion extracellular to periplasm (GLCRtex)
   D-glucarate(2-) [extracellular space] <-> D-glucarate(2-) [periplasm]

547. glucarate transport in via proton symport, periplasmatic (GLCRt2pp)
   D-glucarate(2-) [periplasm] + H+ [periplasm] <-> D-glucarate(2-) [cytosol] + H+ [cytosol]

548. D-glucuronate diffusion extracellular to periplasm (GLCURtex)
   D-glucuronate [extracellular space] <-> D-glucuronate [periplasm]

549. glucuronate transport in via proton symport, periplasmatic (GLCURt2rpp)
   D-glucuronate [periplasm] + H+ [periplasm] <-> D-glucuronate [cytosol] + H+ [cytosol]

550. D-glucose diffusion extracellular to periplasm (GLC_Dtex)
   D-glucose [extracellular space] <-> D-glucose [periplasm]

551. D-glucose transport via ABC system, periplasmatic (GLCabcpp), EC 3.6.3.17
   ATP [cytosol] + D-glucose [periplasm] + H2O [cytosol] -> ADP [cytosol] + D-glucose [cytosol] + H+ [cytosol] + phosphate [cytosol]

552. D-glucose transport via PEP:Pyr PTS, periplasmatic (GLCptspp)
   D-glucose [periplasm] + Phosphoenolpyruvate [cytosol] -> D-Glucose 6-phosphate [cytosol] + Pyruvate [cytosol]

553. L-glutamine diffusion extracellular to periplasm (GLN_Ltex)
   L-glutamine [extracellular space] <-> L-glutamine [periplasm]

554. L-glutamine transport via ABC system, periplasmatic (GLNabcpp), EC 3.6.3.21
   ATP [cytosol] + L-glutamine [periplasm] + H2O [cytosol] -> ADP [cytosol] + L-glutamine [cytosol] + H+ [cytosol] + phosphate [cytosol]

555. L-glutamine reversible transport via proton symport, periplasmatic (GLNt2rpp)
   L-glutamine [periplasm] + H+ [periplasm] <-> L-glutamine [cytosol] + H+ [cytosol]

556. Galantamine Glucuronide diffusion extracellular to periplasm (GLTMN_GLCtex)
   Galantamine Glucuronide [extracellular space] <-> Galantamine Glucuronide [periplasm]

557. Glucuronate transport in via proton symport Galantamine Glucuronide, periplasmatic (GLTMN_GLCt2pp)
   Galantamine Glucuronide [periplasm] + H+ [periplasm] -> Galantamine Glucuronide [cytosol] + H+ [cytosol]

558. beta-glucuronidase reaction product export Galantamine, periplasmatic (GLTMNtepp)
   Galantamine [cytosol] -> Galantamine [periplasm]

559. Galantamine diffusion extracellular to periplasm (GLTMNtex)
   Galantamine [extracellular space] <-> Galantamine [periplasm]

560. L-glutamate diffusion extracellular to periplasm (GLU_Ltex)
   L-glutamate [extracellular space] <-> L-glutamate [periplasm]

561. L-glutamate transport via ABC system, periplasmatic (GLUabcpp), EC 3.6.3.21
   ATP [cytosol] + L-glutamate [periplasm] + H2O [cytosol] -> ADP [cytosol] + L-glutamate [cytosol] + H+ [cytosol] + phosphate [cytosol]

562. L-glutamate transport in via proton symport, periplasmatic (GLUt2pp)
   L-glutamate [periplasm] + H+ [periplasm] -> L-glutamate [cytosol] + H+ [cytosol]

563. Major Facilitator (Mfs) Tcdb:2.A.18.6.3, periplasmatic (r1144pp)
   L-glutamate [periplasm] + Sodium [periplasm] -> L-glutamate [cytosol] + Sodium [cytosol]

564. Glycyl-L-asparagine diffusion extracellular to periplasm (GLYASNtex)
   Glycyl-L-asparagine [extracellular space] <-> Glycyl-L-asparagine [periplasm]

565. Glycyl-L-asparagine transport via ABC system, periplasmatic (GLYASNabcpp)
   ATP [cytosol] + Glycyl-L-asparagine [periplasm] + H2O [cytosol] -> ADP [cytosol] + Glycyl-L-asparagine [cytosol] + H+ [cytosol] + phosphate [cytosol]